Model Exported from COBRA Toolbox (emilpaulitz/PCM): MetaCyc:L-valine biosynthesis
Organism: Arabidopsis thaliana
5 reactions and 6 genes.

- alpha-Ketoglutarate, 2-Oxoglutarate + L-Valine ⇌ Glutamate + 3-Methyl-2-oxobutanoate in the chloroplast. L-Valine:2-oxoglutarate aminotransferase (EC 2.6.1.42), encoded by LOC103707528. Rhea 24813, 24814; KEGG R01214; MetaNetX MNXR96230.
- (R)-2,3-dihydroxy-3-methylbutanoate ⇌ H2O, water + 3-Methyl-2-oxobutanoate in the chloroplast. (R)-2,3-Dihydroxy-3-methylbutanoate hydro-lyase (EC 4.2.1.9), encoded by LOC103698595 or lcl_NC_052409.1_prot_XP_008778852.2_352. Rhea 20936, 20937; KEGG R04441; MetaNetX MNXR97358.
- 2 Pyruvate + H+, proton → CO2, carbon dioxide + 2-Acetolactate in the chloroplast. pyruvate:pyruvate acetaldehydetransferase (decarboxylating); (EC 2.2.1.6), encoded by LOC103713706. Rhea 25249, 25250; KEGG R00006; MetaNetX MNXR146819.
- NADPH + H+, proton + 2-Acetolactate ⇌ NADP+ + (R)-2,3-dihydroxy-3-methylbutanoate in the chloroplast. 2,3-Dihydroxy-3-methylbutanoate:NADP+ oxidoreductase (isomerizing) (EC 1.1.1.86), encoded by LOC103704393 or lcl_NC_052400.1_prot_XP_008785919.2_1717. Rhea 22068, 22069; KEGG R03051; MetaNetX MNXR173045.
- NADP+ + (R)-2,3-dihydroxy-3-methylbutanoate ⇌ NADPH + H+, proton + 2-Acetolactate in the chloroplast. (R)-2,3-dihydroxy-3-methylbutanoate:NADP+ oxidoreductase (isomerizing) (EC 1.1.1.86), encoded by LOC103704393 or lcl_NC_052400.1_prot_XP_008785919.2_1717. Rhea 22068, 22069; KEGG R04439; MetaNetX MNXR173045.

Genes: LOC103713706, LOC103707528, LOC103704393, lcl_NC_052400.1_prot_XP_008785919.2_1717, LOC103698595, lcl_NC_052409.1_prot_XP_008778852.2_352